One subsystem of ER (cumbof/muODE), a genome-scale metabolic model of an organism or community that the file does not name: 9 reactions and 5 genes.

1. ATP:nicotinamide-nucleotide adenylyltransferase, EC 2.7.7.18
   ATP + Nicotinamide ribonucleotide <-> PPi + NAD  (cytosol)
   KEGG R00137; MetaNetX MNXR95841

2. L-Aspartic acid:oxygen oxidoreductase (deaminating), EC 1.4.3.16
   H2O + O2 + L-Aspartate -> NH3 + Oxaloacetate + H2O2  (cytosol)
   Genes: CP001107_1_891
   KEGG R00357; MetaNetX MNXR96088

3. L-aspartate:oxygen oxidoreductase, EC 1.4.3.16
   O2 + L-Aspartate -> H+ + H2O2 + Iminoaspartate  (cytosol)
   Genes: CP001107_1_891
   KEGG R00481; MetaNetX MNXR96094

4. glycerone phosphate:iminosuccinate alkyltransferase (cyclizing), EC 2.5.1.72
   Iminoaspartate + Glycerone-phosphate -> 2 H2O + Phosphate + Quinolinate  (cytosol)
   Genes: CP001107_1_890
   KEGG R04292; MetaNetX MNXR103400

5. Nicotinate-nucleotide:pyrophosphate phosphoribosyltransferase (carboxylating), EC 2.4.2.19
   H+ + PRPP + Quinolinate -> PPi + CO2 + Nicotinate ribonucleotide  (cytosol)
   Genes: CP001107_1_892
   KEGG R03348; MetaNetX MNXR101980

6. ATP:nicotinamide-nucleotide adenylyltransferase, EC 2.7.7.18
   ATP + Nicotinate ribonucleotide <-> PPi + Deamido-NAD  (cytosol)
   KEGG R03005; MetaNetX MNXR101978

7. deamido-NAD+:ammonia ligase (AMP-forming), EC 6.3.5.1
   NH3 + ATP + Deamido-NAD -> PPi + 2 H+ + NAD + AMP  (cytosol)
   Genes: CP001107_1_1176 or CP001107_1_2126
   KEGG R00189; MetaNetX MNXR101897

8. Deamido-NAD+:L-glutamine amido-ligase (AMP-forming), EC 6.3.5.1
   H2O + ATP + L-Glutamine + Deamido-NAD -> PPi + 2 H+ + NAD + AMP + L-Glutamate  (cytosol)
   Genes: CP001107_1_1176 or CP001107_1_2126
   KEGG R00257; MetaNetX MNXR97678

9. L-aspartate : fumarate oxidoreductase (deaminating), EC 1.4.3.16
   L-Aspartate + Fumarate -> H+ + Succinate + Iminoaspartate  (cytosol)
   Genes: CP001107_1_891

Genes: CP001107_1_1176, CP001107_1_2126, CP001107_1_891, CP001107_1_892, CP001107_1_890

Subsystem: NAD de novo biosynthesis I (from aspartate)